Tyrosine, Tryptophan, and Phenylalanine Metabolism in an organism or community that the file does not name
Subsystem of SRR9206042.asm1 (Gibbons-Lab/2021_microbiome_course_data), a genome-scale metabolic model of an organism or community that the file does not name. It holds 18 reactions and 16 genes.
The model file names no subsystems; reactions are grouped by the subsystem or pathway that their identifiers have in BiGG, VMH, KEGG or MetaCyc, so a group may be only a fragment of its pathway.

- D-Erythrose 4-phosphate + H2O + Phosphoenolpyruvate -> 2-Dehydro-3-deoxy-D-arabino-heptonate 7-phosphate + Phosphate in the cytosol. 3-deoxy-D-arabino-heptulosonate 7-phosphate synthetase (EC 2.5.1.54), encoded by k141_44_241.
- 2-Dehydro-3-deoxy-D-arabino-heptonate 7-phosphate -> 3-Dehydroquinate + Phosphate in the cytosol. 3-dehydroquinate synthase (EC 4.2.3.4), encoded by k141_46_44.
- 3-Dehydroquinate -> 3-Dehydroshikimate + H2O in the cytosol. 3-dehydroquinate dehydratase, irreversible (EC 4.2.1.10), encoded by k141_12_56 or k141_44_319 or k141_46_44.
- 3-Dehydroshikimate + H+ + NADPH <-> NADP+ + Shikimate in the cytosol. Shikimate dehydrogenase (EC 1.1.1.25, 1.1.1.282), encoded by k141_46_44 or k141_57_40.
- ATP + Shikimate -> ADP + H+ + Shikimate 5-phosphate in the cytosol. Shikimate kinase (EC 2.7.1.71), encoded by k141_42_174 or k141_46_44.
- Phosphoenolpyruvate + Shikimate 5-phosphate <-> 5-O-(1-Carboxyvinyl)-3-phosphoshikimate + Phosphate in the cytosol. 3-phosphoshikimate 1-carboxyvinyltransferase (EC 2.5.1.19), encoded by k141_12_18 or k141_46_44.
- 5-O-(1-Carboxyvinyl)-3-phosphoshikimate -> Chorismate + Phosphate in the cytosol. Chorismate synthase (EC 4.2.3.5), encoded by k141_12_17.
- Chorismate -> Prephenate in the cytosol. Chorismate mutase (EC 5.4.99.5), encoded by k141_44_241 or k141_44_242.
- NAD+ + Prephenate -> 3-(4-Hydroxyphenyl)pyruvate + CO2 + NADH in the cytosol. Prephenate dehydrogenase (EC 1.3.1.12), encoded by k141_11_11 or k141_12_18.
- 2-Oxoglutarate + L-Tyrosine <-> 3-(4-Hydroxyphenyl)pyruvate + L-Glutamate in the cytosol. Tyrosine transaminase (EC 2.6.1.1, 2.6.1.5, 2.6.1.57, 2.6.1.9), encoded by k141_37_24 or k141_37_40 or k141_42_30 or k141_8_66.
- 2-Oxoglutarate + L-Phenylalanine <-> L-Glutamate + Phenylpyruvate in the cytosol. Phenylalanine transaminase (EC 2.6.1.1, 2.6.1.5, 2.6.1.57, 2.6.1.9), encoded by k141_37_24 or k141_37_40 or k141_42_30 or k141_8_66.
- H+ + Prephenate -> CO2 + H2O + Phenylpyruvate in the cytosol. Prephenate dehydratase (EC 4.2.1.51, 4.2.1.91), encoded by k141_44_242.
- Anthranilate + 5-Phospho-alpha-D-ribose 1-diphosphate -> Diphosphate + N-(5-Phospho-D-ribosyl)anthranilate in the cytosol. Anthranilate phosphoribosyltransferase (EC 2.4.2.18), no gene assigned.
- N-(5-Phospho-D-ribosyl)anthranilate -> 1-(2-Carboxyphenylamino)-1-deoxy-D-ribulose 5-phosphate in the cytosol. Phosphoribosylanthranilate isomerase (irreversible) (EC 5.3.1.24), no gene assigned.
- 1-(2-Carboxyphenylamino)-1-deoxy-D-ribulose 5-phosphate + H+ -> C'-(3-Indolyl)-glycerol 3-phosphate + CO2 + H2O in the cytosol. Indole-3-glycerol-phosphate synthase (EC 4.1.1.48), no gene assigned.
- C'-(3-Indolyl)-glycerol 3-phosphate + L-Serine -> Glyceraldehyde 3-phosphate + H2O + L-Tryptophan in the cytosol. Tryptophan synthase (indoleglycerol phosphate) (EC 4.2.1.20), no gene assigned.
- H2O + L-Tryptophan <-> Indole + Ammonium + Pyruvate in the cytosol. Tryptophanase (L-tryptophan) (EC 4.1.99.1), encoded by k141_44_434.
- Indole + L-Serine -> H2O + L-Tryptophan in the cytosol. Tryptophan synthase (indole) (EC 4.2.1.122, 4.2.1.20), encoded by k141_57_68.

Genes: k141_44_241, k141_44_242, k141_12_17, k141_46_44, k141_12_56, k141_44_319, k141_37_24, k141_37_40, k141_42_30, k141_8_66, k141_11_11, k141_12_18, k141_57_40, k141_42_174, k141_44_434, k141_57_68